One subsystem of KBase model GCF_000025485.1, a genome-scale metabolic model of Allochromatium vinosum DSM 180: 9 reactions and 12 genes.
The model file names no subsystems; reactions are grouped by the subsystem or pathway that their identifiers have in BiGG, VMH, KEGG or MetaCyc, so a group may be only a fragment of its pathway.

1. (R)-Glycerate:NAD+ oxidoreductase, EC 1.1.1.60
   NAD + Glycerate ⇌ NADH + H+ + Tartronate semialdehyde  (cytosol)
   Genes: ALVIN_RS15285
   KEGG R01745

2. (R)-Glycerate:NADP+ oxidoreductase, EC 1.1.1.60
   NADP + Glycerate ⇌ NADPH + H+ + Tartronate semialdehyde  (cytosol)
   Genes: ALVIN_RS15285
   KEGG R01747

3. isocitrate glyoxylate-lyase (succinate-forming), EC 4.1.3.1
   Isocitrate ⇌ Succinate + Glyoxalate  (cytosol)
   Genes: ALVIN_RS09180
   KEGG R00479

4. (R)-3-Hydroxybutanoyl-CoA:NADP+ oxidoreductase, EC 1.1.1.36
   NADP + (R)-3-Hydroxybutanoyl-CoA ⇌ NADPH + H+ + Acetoacetyl-CoA  (cytosol)
   Genes: ALVIN_RS00330
   KEGG R01977

5. hydrogen-peroxide:hydrogen-peroxide oxidoreductase, EC 1.11.1.21, 1.11.1.6
   2 H2O2 → 2 H2O + O2  (cytosol)
   Genes: ALVIN_RS04590 and ALVIN_RS02410
   KEGG R00009

6. Formate:NAD+ oxidoreductase, EC 1.17.1.9, 1.2.1.2
   NAD + Formate → NADH + CO2  (cytosol)
   Genes: (ALVIN_RS12240 and ALVIN_RS12245) or ALVIN_RS12255 or ALVIN_RS12250 or ALVIN_RS03740
   KEGG R00519

7. 2-Phosphoglycolate phosphohydrolase, EC 3.1.3.18
   H2O + 2-Phosphoglycolate → Phosphate + Glycolate  (cytosol)
   Genes: ALVIN_RS01360
   KEGG R01334

8. Glycolate:oxygen 2-oxidoreductase, EC 1.1.3.15
   O2 + Glycolate → H2O2 + Glyoxalate  (cytosol)
   Genes: ALVIN_RS09605
   KEGG R00475

9. glycolaldehyde:NAD+ oxidoreductase, EC 1.2.1.21
   H2O + NAD + Glycolaldehyde → NADH + 2 H+ + Glycolate  (cytosol)
   KEGG R01333

Subsystem: Glyoxylate and dicarboxylate metabolism